blankName (QuantitativeBiology/ai-hackathon-humangem): Beta oxidation of unsaturated fatty acids (n-9) (peroxisomal)
Organism: Homo sapiens
38 reactions and 9 genes.

1. MAR03326, EC 1.3.3.6
   FAD + hexacosenoyl-CoA → FADH2 + trans,cis-2,17-hexacosadienoyl-CoA  (peroxisome)
   Genes: ACOX3 or ACOX1

2. MAR03327, EC 4.2.1.17
   H2O + trans,cis-2,17-hexacosadienoyl-CoA → 3(S)-hydroxy-hexacosenoyl-CoA  (peroxisome)
   Genes: HADHA and EHHADH and ECI1 and ECI2

3. MAR03328, EC 1.1.1.35, 1.1.1.211
   3(S)-hydroxy-hexacosenoyl-CoA + NAD+ → 3-oxo-hexacosenoyl-CoA + H+ + NADH  (peroxisome)
   Genes: ACAA1 and EHHADH and HSD17B4

4. MAR03329, EC 2.3.1.16
   3-oxo-hexacosenoyl-CoA + CoA → (15Z)-tetracosenoyl-CoA + acetyl-CoA  (peroxisome)
   Genes: ACAA1 and MYO5B

5. MAR03330, EC 1.3.3.6
   (15Z)-tetracosenoyl-CoA + FAD → FADH2 + trans,cis-2,15-tetracosadienoyl-CoA  (peroxisome)
   Genes: ACOX3 or ACOX1

6. MAR03331, EC 4.2.1.17
   H2O + trans,cis-2,15-tetracosadienoyl-CoA → 3(S)-hydroxy-cis-15-tetracosaenoyl-CoA  (peroxisome)
   Genes: HADHA and EHHADH and ECI1 and ECI2

7. MAR03332, EC 1.1.1.35, 1.1.1.211
   3(S)-hydroxy-cis-15-tetracosaenoyl-CoA + NAD+ → 3-oxo-cis-15-tetracosaenoyl-CoA + H+ + NADH  (peroxisome)
   Genes: ACAA1 and EHHADH and HSD17B4

8. MAR03333, EC 2.3.1.16
   3-oxo-cis-15-tetracosaenoyl-CoA + CoA → (13Z)-docosenoyl-CoA + acetyl-CoA  (peroxisome)
   Genes: ACAA1 and MYO5B

9. MAR03334, EC 1.3.3.6
   (13Z)-docosenoyl-CoA + FAD → FADH2 + trans,cis-2,13-docosadienoyl-CoA  (peroxisome)
   Genes: ACOX3 or ACOX1

10. MAR03335, EC 4.2.1.17
   H2O + trans,cis-2,13-docosadienoyl-CoA → 3(S)-hydroxy-13-cis-docosenoyl-CoA  (peroxisome)
   Genes: HADHA and EHHADH and ECI1 and ECI2

11. MAR03336, EC 1.1.1.35, 1.1.1.211
   3(S)-hydroxy-13-cis-docosenoyl-CoA + NAD+ → 3-oxo-13cis-docosenoyl-CoA + H+ + NADH  (peroxisome)
   Genes: ACAA1 and EHHADH and HSD17B4

12. MAR03337, EC 2.3.1.16
   3-oxo-13cis-docosenoyl-CoA + CoA → (11Z)-eicosenoyl-CoA + acetyl-CoA  (peroxisome)
   Genes: ACAA1 and MYO5B

13. MAR03338, EC 1.3.3.6
   (11Z)-eicosenoyl-CoA + FAD → FADH2 + trans,cis-2,11-eicosadienoyl-CoA  (peroxisome)
   Genes: ACOX3 or ACOX1

14. MAR03339, EC 4.2.1.17
   H2O + trans,cis-2,11-eicosadienoyl-CoA → 3(S)-hydroxy-11-cis-eicosenoyl-CoA  (peroxisome)
   Genes: HADHA and EHHADH and ECI1 and ECI2

15. MAR03340, EC 1.1.1.35, 1.1.1.211
   3(S)-hydroxy-11-cis-eicosenoyl-CoA + NAD+ → 3-oxo-11-cis-eicosenoyl-CoA + H+ + NADH  (peroxisome)
   Genes: ACAA1 and EHHADH and HSD17B4

16. MAR03341, EC 2.3.1.16
   3-oxo-11-cis-eicosenoyl-CoA + CoA → acetyl-CoA + oleoyl-CoA  (peroxisome)
   Genes: ACAA1 and MYO5B

17. MAR03342, EC 1.3.3.6
   FAD + oleoyl-CoA → FADH2 + trans,cis-octadeca-2,9-dienoyl-CoA  (peroxisome)
   Genes: ACOX3 or ACOX1

18. MAR03343, EC 4.2.1.17
   H2O + trans,cis-octadeca-2,9-dienoyl-CoA → (S)-3-hydroxyoleyleoyl-CoA  (peroxisome)
   Genes: HADHA and EHHADH and ECI1 and ECI2

19. MAR03344, EC 1.1.1.35, 1.1.1.211
   (S)-3-hydroxyoleyleoyl-CoA + NAD+ → 3-oxooleoyl-CoA + H+ + NADH  (peroxisome)
   Genes: ACAA1 and EHHADH and HSD17B4

20. MAR03345, EC 2.3.1.16
   3-oxooleoyl-CoA + CoA → 7-hexadecenoyl-CoA + acetyl-CoA  (peroxisome)
   Genes: ACAA1 and MYO5B

21. MAR03346, EC 1.3.3.6
   7-hexadecenoyl-CoA + FAD → FADH2 + trans,cis-hexadeca-2,7-dienoyl-CoA  (peroxisome)
   Genes: ACOX3 or ACOX1
   Evidence: PMID 1047780, 8973539, 11135616

22. MAR03347, EC 4.2.1.17
   H2O + trans,cis-hexadeca-2,7-dienoyl-CoA → (S)-3-hydroxy-7-hexadecenoyl-CoA  (peroxisome)
   Genes: HADHA and EHHADH and ECI1 and ECI2
   Evidence: PMID 9920399, 10407780, 9568246, 7923814

23. MAR03348, EC 1.1.1.35, 1.1.1.211
   (S)-3-hydroxy-7-hexadecenoyl-CoA + NAD+ → 3-oxo-7-hexadecenoyl-CoA + H+ + NADH  (peroxisome)
   Genes: ACAA1 and EHHADH and HSD17B4
   Evidence: PMID 7923814, 8319713, 11427448, 9920399

24. MAR03349, EC 2.3.1.16
   3-oxo-7-hexadecenoyl-CoA + CoA → 5-tetradecenoyl-CoA + acetyl-CoA  (peroxisome)
   Genes: ACAA1 and MYO5B
   Evidence: PMID 7923814, 9920399, 9568246

25. MAR03350, EC 1.3.3.6
   5-tetradecenoyl-CoA + FAD → FADH2 + trans,cis-myristo-2,5-dienoyl-CoA  (peroxisome)
   Genes: ACOX3 or ACOX1
   Evidence: PMID 1047780, 8973539, 11135616

26. MAR03351, EC 4.2.1.17
   H2O + trans,cis-myristo-2,5-dienoyl-CoA → cis-(3S)-hydroxytetradec-5-enoyl-CoA  (peroxisome)
   Genes: HADHA and EHHADH and ECI1 and ECI2
   Evidence: PMID 9568246, 7923814, 9920399, 10407780

27. MAR03352, EC 1.1.1.35, 1.1.1.211
   cis-(3S)-hydroxytetradec-5-enoyl-CoA + NAD+ → 3-oxomyrist-5-enoyl-CoA + H+ + NADH  (peroxisome)
   Genes: ACAA1 and EHHADH and HSD17B4
   Evidence: PMID 8319713, 11427448, 9920399, 7923814

28. MAR03353, EC 2.3.1.16
   3-oxomyrist-5-enoyl-CoA + CoA → (3Z)-dodecenoyl-CoA + acetyl-CoA  (peroxisome)
   Genes: ACAA1 and MYO5B
   Evidence: PMID 9920399, 9568246, 7923814

29. 3-cis-Dodecenoyl-CoA delta3-cis-delta2-trans-isomerase (MAR03355), EC 5.3.3.8
   (2E)-dodecenoyl-CoA ⇌ (3Z)-dodecenoyl-CoA  (peroxisome)
   Genes: HADHA and EHHADH and ECI1 and ECI2
   Evidence: PMID 8486162
   Rhea 23719, 23716; KEGG R04100; MetaNetX MNXR97183

30. MAR03375, EC 5.3.3.8
   (2E)-dodecenoyl-CoA ⇌ (5Z)-dodecenoyl-CoA  (peroxisome)
   Genes: HADHA and EHHADH and ECI1 and ECI2

31. MAR03276, EC 1.3.99.3, 1.3.3.6
   FAD + palmitoleoyl-CoA ⇌ FADH2 + trans,cis-hexadeca-2,9-dienoyl-CoA  (peroxisome)
   Genes: ACOX3 or ACOX1
   Evidence: PMID 1047780, 11135616, 8973539

32. MAR03365, EC 4.2.1.17
   H2O + trans,cis-hexadeca-2,9-dienoyl-CoA → (S)-3-hydroxypalmitoleoyl-CoA  (peroxisome)
   Genes: HADHA and EHHADH and ECI1 and ECI2
   Evidence: PMID 9920399, 10407780, 9568246, 7923814

33. MAR03367, EC 1.1.1.35, 1.1.1.211
   (S)-3-hydroxypalmitoleoyl-CoA + NAD+ → 3-oxopalmitoleoyl-CoA + H+ + NADH  (peroxisome)
   Genes: ACAA1 and EHHADH and HSD17B4
   Evidence: PMID 7923814, 8319713, 11427448, 9920399

34. MAR03368, EC 2.3.1.16
   3-oxopalmitoleoyl-CoA + CoA → (7Z)-tetradecenoyl-CoA + acetyl-CoA  (peroxisome)
   Genes: ACAA1 and MYO5B
   Evidence: PMID 7923814, 9920399, 9568246

35. MAR03289, EC 1.3.99.3, 1.3.3.6
   (7Z)-tetradecenoyl-CoA + FAD ⇌ FADH2 + trans,cis-myristo-2,7-dienoyl-CoA  (peroxisome)
   Genes: ACOX3 or ACOX1
   Evidence: PMID 1047780, 11135616, 8973539

36. MAR03370, EC 4.2.1.17
   H2O + trans,cis-myristo-2,7-dienoyl-CoA → cis-(3S)-hydroxytetradec-7-enoyl-CoA  (peroxisome)
   Genes: HADHA and EHHADH and ECI1 and ECI2
   Evidence: PMID 9568246, 7923814, 9920399, 10407780

37. MAR03372, EC 1.1.1.35, 1.1.1.211
   cis-(3S)-hydroxytetradec-7-enoyl-CoA + NAD+ → 3-oxomyrist-7-enoyl-CoA + H+ + NADH  (peroxisome)
   Genes: ACAA1 and EHHADH and HSD17B4
   Evidence: PMID 8319713, 11427448, 9920399, 7923814

38. MAR03373, EC 2.3.1.16
   3-oxomyrist-7-enoyl-CoA + CoA → (5Z)-dodecenoyl-CoA + acetyl-CoA  (peroxisome)
   Genes: ACAA1 and MYO5B
   Evidence: PMID 9920399, 9568246, 7923814